One subsystem of Unconfirmed_Organism:_Genus_species_SEED_model (diCenzo-GC/M14_genome_analyses), a genome-scale metabolic model of an organism or community that the file does not name: 19 reactions and 20 genes.
The model file names no subsystems; reactions are grouped by the subsystem or pathway that their identifiers have in BiGG, VMH, KEGG or MetaCyc, so a group may be only a fragment of its pathway.

1. (S)-3-Hydroxyhexadecanoyl-CoA:NAD+ oxidoreductase, EC 1.1.1.211, 1.1.1.35
   NAD + (S)-3-Hydroxyhexadecanoyl-CoA <-> NADH + H+ + 3-Oxopalmitoyl-CoA  (cytosol_0)
   Genes: (BLJAPNOD_00087 and (BLJAPNOD_06174 or BLJAPNOD_02004 or BLJAPNOD_00087 or BLJAPNOD_06799)) or (BLJAPNOD_00087 or BLJAPNOD_06799 or BLJAPNOD_02004 or BLJAPNOD_06174)

2. myristoyl-CoA:acetylCoA C-myristoyltransferase, EC 2.3.1.155, 2.3.1.16
   Acetyl-CoA + Myristoyl-CoA <-> CoA + 3-Oxopalmitoyl-CoA  (cytosol_0)
   Genes: BLJAPNOD_00085 or BLJAPNOD_01063 or BLJAPNOD_03814

3. Hexanoyl-CoA:acetyl-CoA C-acyltransferase, EC 2.3.1.16
   Acetyl-CoA + Hexanoyl-CoA <-> CoA + 3-Oxooctanoyl-CoA  (cytosol_0)
   Genes: BLJAPNOD_01063 or BLJAPNOD_03814 or BLJAPNOD_00085

4. (S)-Hydroxyoctanoyl-CoA:NAD+ oxidoreductase, EC 1.1.1.211, 1.1.1.35
   NAD + (S)-Hydroxyoctanoyl-CoA <-> NADH + H+ + 3-Oxooctanoyl-CoA  (cytosol_0)
   Genes: ((BLJAPNOD_06799 or BLJAPNOD_00087 or BLJAPNOD_02004 or BLJAPNOD_06174) and BLJAPNOD_00087) or (BLJAPNOD_06174 or BLJAPNOD_06799 or BLJAPNOD_00087 or BLJAPNOD_02004)

5. (S)-Hydroxydecanoyl-CoA hydro-lyase, EC 4.2.1.17, 4.2.1.74
   (S)-Hydroxydecanoyl-CoA <-> H2O + (2E)-Decenoyl-CoA  (cytosol_0)
   Genes: BLJAPNOD_06796 or BLJAPNOD_03826 or BLJAPNOD_06734 or BLJAPNOD_03358 or BLJAPNOD_01954 or BLJAPNOD_04946 or BLJAPNOD_02004 or BLJAPNOD_06799

6. (S)-3-Hydroxydodecanoyl-CoA hydro-lyase, EC 4.2.1.17, 4.2.1.74
   (S)-3-Hydroxydodecanoyl-CoA <-> H2O + (2E)-Dodecenoyl-CoA  (cytosol_0)
   Genes: BLJAPNOD_06734 or BLJAPNOD_03358 or BLJAPNOD_06796 or BLJAPNOD_03826 or BLJAPNOD_02004 or BLJAPNOD_06799 or BLJAPNOD_04946 or BLJAPNOD_01954

7. (S)-3-Hydroxytetradecanoyl-CoA:NAD+ oxidoreductase, EC 1.1.1.211, 1.1.1.35
   NAD + (S)-3-Hydroxytetradecanoyl-CoA <-> NADH + H+ + 3-Oxotetradecanoyl-CoA  (cytosol_0)
   Genes: ((BLJAPNOD_06174 or BLJAPNOD_06799 or BLJAPNOD_00087 or BLJAPNOD_02004) and BLJAPNOD_00087) or (BLJAPNOD_06174 or BLJAPNOD_00087 or BLJAPNOD_06799 or BLJAPNOD_02004)

8. Lauroyl-CoA:acetyl-CoA C-acyltransferase, EC 2.3.1.16
   Acetyl-CoA + Lauroyl-CoA <-> CoA + 3-Oxotetradecanoyl-CoA  (cytosol_0)
   Genes: BLJAPNOD_00085 or BLJAPNOD_03814 or BLJAPNOD_01063

9. (S)-3-Hydroxyhexadecanoyl-CoA hydro-lyase, EC 4.2.1.17, 4.2.1.74
   (S)-3-Hydroxyhexadecanoyl-CoA <-> H2O + (2E)-Hexadecenoyl-CoA  (cytosol_0)
   Genes: BLJAPNOD_01954 or BLJAPNOD_04946 or BLJAPNOD_06799 or BLJAPNOD_02004 or BLJAPNOD_03826 or BLJAPNOD_06796 or BLJAPNOD_06734 or BLJAPNOD_03358

10. (S)-Hydroxydecanoyl-CoA:NAD+ oxidoreductase, EC 1.1.1.211, 1.1.1.35
   NAD + (S)-Hydroxydecanoyl-CoA <-> NADH + H+ + 3-Oxodecanoyl-CoA  (cytosol_0)
   Genes: ((BLJAPNOD_06174 or BLJAPNOD_00087 or BLJAPNOD_06799 or BLJAPNOD_02004) and BLJAPNOD_00087) or (BLJAPNOD_06174 or BLJAPNOD_00087 or BLJAPNOD_06799 or BLJAPNOD_02004)

11. Octanoyl-CoA:acetyl-CoA C-acyltransferase, EC 2.3.1.16
   Acetyl-CoA + Octanoyl-CoA <-> CoA + 3-Oxodecanoyl-CoA  (cytosol_0)
   Genes: BLJAPNOD_03814 or BLJAPNOD_01063 or BLJAPNOD_00085

12. (S)-Hydroxyoctanoyl-CoA hydro-lyase, EC 4.2.1.17, 4.2.1.74
   (S)-Hydroxyoctanoyl-CoA <-> H2O + (2E)-Octenoyl-CoA  (cytosol_0)
   Genes: BLJAPNOD_02004 or BLJAPNOD_06799 or BLJAPNOD_01954 or BLJAPNOD_04946 or BLJAPNOD_06734 or BLJAPNOD_03358 or BLJAPNOD_06796 or BLJAPNOD_03826

13. Decanoyl-CoA:acetyl-CoA C-acyltransferase, EC 2.3.1.16
   Acetyl-CoA + Decanoyl-CoA <-> CoA + 3-Oxododecanoyl-CoA  (cytosol_0)
   Genes: BLJAPNOD_01063 or BLJAPNOD_03814 or BLJAPNOD_00085

14. (S)-3-Hydroxydodecanoyl-CoA:NAD+ oxidoreductase, EC 1.1.1.211, 1.1.1.35
   NAD + (S)-3-Hydroxydodecanoyl-CoA <-> NADH + H+ + 3-Oxododecanoyl-CoA  (cytosol_0)
   Genes: (BLJAPNOD_00087 and (BLJAPNOD_06174 or BLJAPNOD_06799 or BLJAPNOD_00087 or BLJAPNOD_02004)) or (BLJAPNOD_06174 or BLJAPNOD_00087 or BLJAPNOD_06799 or BLJAPNOD_02004)

15. (3S)-3-Hydroxyacyl-CoA:NAD+ oxidoreductase, EC 1.1.1.-, 1.1.1.211, 1.1.1.35
   NAD + (S)-3-Hydroxyacyl-CoA <-> NADH + H+ + 3-Oxoacyl-CoA  (cytosol_0)
   Genes: BLJAPNOD_02004 or BLJAPNOD_00087 or BLJAPNOD_06799 or BLJAPNOD_06174

16. (3R)-3-Hydroxyacyl-CoA:NADP+ oxidoreductase, EC 1.1.1.330, 1.1.1.36
   NADP + (R)-3-Hydroxyacyl-CoA <-> NADPH + H+ + 3-Oxoacyl-CoA  (cytosol_0)
   Genes: CDS_707 or BLJAPNOD_00718

17. (S)-Hydroxyhexanoyl-CoA:NAD+ oxidoreductase, EC 1.1.1.211, 1.1.1.35
   NAD + (S)-Hydroxyhexanoyl-CoA <-> NADH + H+ + 3-Oxohexanoyl-CoA  (cytosol_0)
   Genes: ((BLJAPNOD_06174 or BLJAPNOD_02004 or BLJAPNOD_06799 or BLJAPNOD_00087) and BLJAPNOD_00087) or (BLJAPNOD_00087 or BLJAPNOD_06799 or BLJAPNOD_02004 or BLJAPNOD_06174)

18. butanoyl CoA acetyl CoA C butanoyltransferase, EC 2.3.1.16, 2.3.1.9
   Acetyl-CoA + Butyryl-CoA <-> CoA + 3-Oxohexanoyl-CoA  (cytosol_0)
   Genes: (BLJAPNOD_01063 or BLJAPNOD_03814 or BLJAPNOD_00085) or (BLJAPNOD_06058 or BLJAPNOD_00085 or BLJAPNOD_01063 or BLJAPNOD_06800 or CDS_705 or CDS_1040 or BLJAPNOD_00716 or BLJAPNOD_03814)

19. (S)-3-Hydroxytetradecanoyl-CoA hydro-lyase, EC 4.2.1.17, 4.2.1.74
   (S)-3-Hydroxytetradecanoyl-CoA <-> H2O + (2E)-Tetradecenoyl-CoA  (cytosol_0)
   Genes: BLJAPNOD_02004 or BLJAPNOD_06799 or BLJAPNOD_01954 or BLJAPNOD_04946 or BLJAPNOD_06734 or BLJAPNOD_03358 or BLJAPNOD_06796 or BLJAPNOD_03826

Genes: BLJAPNOD_00087, BLJAPNOD_06174, BLJAPNOD_02004, BLJAPNOD_06799, BLJAPNOD_01063, BLJAPNOD_03814, BLJAPNOD_00085, BLJAPNOD_06796, BLJAPNOD_03826, BLJAPNOD_06734, BLJAPNOD_03358, BLJAPNOD_01954, BLJAPNOD_04946, BLJAPNOD_06058, BLJAPNOD_06800, CDS_705, CDS_1040, BLJAPNOD_00716, CDS_707, BLJAPNOD_00718

Subsystem: Fatty acid elongation